AGORA2 Streptococcus mutans U2B: Sphingolipid metabolism
Organism: Streptococcus mutans U2B
3 reactions and 1 gene.

1. N-Acetyl-D-galactosaminyl-(N-acetylneuraminyl)-D-galactosyl-D-glucosylceramide Hydrolase
   N-Acetyl-D-galactosaminyl-1,4-beta-N-acetylneuraminyl-2,3-alpha-D- galactosyl-1,4-beta-D-glucosylceramide + H2O <-> N-acetylneuraminate + GA2  (cytosol)
   Genes: SMU101_RS04510

2. (N-Acetylneuraminyl)-D-galactosyl-D-glucosylceramide hydrolase
   beta-D-Galactosyl-1,4-beta-D-glucosylceramide + N-acetylneuraminate <-> alpha-N-acetylneuraminosyl-(2->3)-beta-D-galactosyl-(1->4)-beta-D-glucosylceramide(1-) + H2O  (cytosol)
   Genes: SMU101_RS04510

3. Sialidase, Cytosol (Neu2)
   N-acetylneuraminosyl-D-galactosyl-N-acetyl-D-galactosaminyl-(N-acetylneuraminosyl)-D-galactosyl-D-glucosylceramide dianion + H2O -> N-acetylneuraminate + ganglioside GM1  (cytosol)
   Genes: SMU101_RS04510